Transport in Homo sapiens (part 3 of 5)
Subsystem of Results_IEM_Recon3DStar (opencobra/COBRA.papers), a genome-scale metabolic model of Homo sapiens. It holds 1044 reactions.

388. Exchange of 3-Hydroxyhexadecenoyl Carnitine (from[e] tourine) (EX_3hdececrn_tr_[u]), EC 1.1.1.79, 1.1.1.81
   3-Hydroxyhexadecenoylcarnitine [d] ⇌ 3-Hydroxyhexadecenoylcarnitine [compartment u]

389. Exchange of 3-Hydroxyhexadecanoyl Carnitine (from[e] tourine) (EX_3hexdcrn_tr_[u]), EC 3.1.3.78
   3-hydroxyhexadecanoylcarnitine [d] ⇌ 3-hydroxyhexadecanoylcarnitine [compartment u]

390. Exchange of 3-Hydroxy-Isovaleryl Carnitine (from[e] tourine) (EX_3ivcrn_tr_[u]), EC 2.7.1.153
   3-Hydroxy-Isovaleryl Carnitine [d] ⇌ 3-Hydroxy-Isovaleryl Carnitine [compartment u]

391. Exchange of 3-Hydroxyoctadecadienoyl Carnitine (from[e] tourine) (EX_3octdec2crn_tr_[u]), EC 2.7.1.106
   3-Hydroxyoctadecadienoylcarnitine [d] ⇌ 3-Hydroxyoctadecadienoylcarnitine [compartment u]

392. Exchange of 3-Hydroxyoctadecanoyl Carnitine (from[e] tourine) (EX_3octdeccrn_tr_[u])
   3-Hydroxyoctadecanoyl Carnitine [d] ⇌ 3-Hydroxyoctadecanoyl Carnitine [compartment u]

393. Exchange of 3-Hydroxy-Tetradecanoyl Carnitine (from[e] tourine) (EX_3tdcrn_tr_[u]), EC 2.7.1.137
   3-hydroxy-tetradecanoyl carnitine [d] ⇌ 3-hydroxy-tetradecanoyl carnitine [compartment u]
   Evidence: PMID 9211928, 9043658, 11493657, 10358929

394. Exchange of 3-Hydroxy Tetradecenoyl-7-Carnitine (from[e] tourine) (EX_3tetd7ecoacrn_tr_[u])
   3-Hydroxy Tetradecenoyl-7-Carnitine [d] ⇌ 3-Hydroxy Tetradecenoyl-7-Carnitine [compartment u]

395. Exchange of 3-Hydroxy Trans7, 10-Hexadecadienoyl Carnitine (from[e] tourine) (EX_3thexddcoacrn_tr_[u])
   3-Hydroxy Trans7,10-Hexadecadienoyl Carnitine [d] ⇌ 3-Hydroxy Trans7,10-Hexadecadienoyl Carnitine [compartment u]

396. Exchange of 3-Hydroxy Trans5, 8Tetradecadienoyl Carnitine (from[e] tourine) (EX_3ttetddcoacrn_tr_[u]), EC 2.3.1.135, 2.3.1.75
   3-Hydroxy Trans5,8Tetradecadienoyl Carnitine [d] ⇌ 3-Hydroxy Trans5,8Tetradecadienoyl Carnitine [compartment u]

397. Exchange of Decanoyl Carnitine (from[e] tourine) (EX_c10crn_tr_[u]), EC 3.1.1.1, 3.1.1.3
   Decanoyl Carnitine [d] ⇌ Decanoyl Carnitine [compartment u]

398. Exchange of Sebacoyl Carnitine (from[e] tourine) (EX_c10dc_tr_[u])
   Sebacoyl carnitine; decanedioyl carnitin [d] ⇌ Sebacoyl carnitine; decanedioyl carnitin [compartment u]

399. Exchange of Dodecanedioyl Carnitine (from[e] tourine) (EX_c12dc_tr_[u])
   Dodecanedioyl Carnitine [d] ⇌ Dodecanedioyl Carnitine [compartment u]

400. Exchange of Hexadecanedioic Acid Mono-L-Carnitine Ester (from[e] tourine) (EX_c16dc_tr_[u]), EC 1.2.1.36
   Hexadecanedioic Acid Mono-L-Carnitine Ester [d] ⇌ Hexadecanedioic Acid Mono-L-Carnitine Ester [compartment u]

401. Exchange of Malonyl Carnitine (from[e] tourine) (EX_c3dc_tr_[u]), EC 3.1.6.2
   Malonyl Carnitine [d] ⇌ Malonyl Carnitine [compartment u]
   Evidence: PMID 3988241, 8767510, 2765556, 7263841, 11861502

402. Exchange of Butyryl Carnitine (from[e] tourine) (EX_c4crn_tr_[u]), EC 1.97.1.10
   Butyryl carnitine [d] ⇌ Butyryl carnitine [compartment u]

403. Exchange of Succinyl Carnitine (from[e] tourine) (EX_c4dc_tr_[u]), EC 2.8.2.-
   Succinyl carnitine [d] ⇌ Succinyl carnitine [compartment u]
   Evidence: PMID 10199779, 9463486, 8767510, 11397879, 12039030

404. Exchange of Tiglyl Carnitine (from[e] tourine) (EX_c51crn_tr_[u])
   Tiglyl carnitine; (E)-2-methylbut-2-enoyl carnitin [d] ⇌ Tiglyl carnitine; (E)-2-methylbut-2-enoyl carnitin [compartment u]
   Evidence: PMID 11744399

405. Exchange of Glutaryl Carnitine (from[e] tourine) (EX_c5dc_tr_[u])
   Glutaryl Carnitine [d] ⇌ Glutaryl Carnitine [compartment u]
   Evidence: PMID 11744399

406. Exchange of Hexanoyl Carnitine (from[e] tourine) (EX_c6crn_tr_[u])
   Hexanoyl Carnitine [d] ⇌ Hexanoyl Carnitine [compartment u]

407. Exchange of Adipoyl Carnitine (from[e] tourine) (EX_c6dc_tr_[u]), EC 2.3.1.57
   Adipoyl carnitine; 5-Carboxypentanoyl carnitine [d] ⇌ Adipoyl carnitine; 5-Carboxypentanoyl carnitine [compartment u]
   Evidence: PMID 10978316

408. Exchange of Octanoyl Carnitine (from[e] tourine) (EX_c8crn_tr_[u])
   Octanoyl carnitine [d] ⇌ Octanoyl carnitine [compartment u]

409. Exchange of Suberyl Carnitine (from[e] tourine) (EX_c8dc_tr_[u]), EC 2.1.1.43
   Suberyl carnitine; octanedioyl carnitine [d] ⇌ Suberyl carnitine; octanedioyl carnitine [compartment u]

410. Exchange of Lauroyl Carnitine (from[e] tourine) (EX_ddecrn_tr_[u]), EC 2.1.1.43
   Lauroyl Carnitine [d] ⇌ Lauroyl Carnitine [compartment u]

411. Exchange of Docosenoic Acid (C22:1) (from[e] tourine) (EX_doco13ac_tr_[u])
   13Z)-13-docosenoic acid [d] ⇌ 13Z)-13-docosenoic acid [compartment u]

412. Exchange of Behenic Acid (from[e] tourine) (EX_docosac_tr_[u])
   Behenate, Docosanoate [d] ⇌ Behenate, Docosanoate [compartment u]

413. Exchange of Docosanedioic Acid (from[e] tourine) (EX_docosdiac_tr_[u]), EC 1.14.14.1
   Docosanedioicacid [d] ⇌ Docosanedioicacid [compartment u]

414. Exchange of Isovaleryl Carnitine (from[e] tourine) (EX_ivcrn_tr_[u])
   Isovaleryl carnitine [d] ⇌ Isovaleryl carnitine [compartment u]

415. Exchange of Decanoate (N-C10:0) (from[e] tourine) (EX_dca_tr_[u]), EC 3.5.1.2, 3.5.1.38
   Decanoate (n-C10:0) [d] ⇌ Decanoate (n-C10:0) [compartment u]
   Evidence: PMID 11015561, 11130979, 17267261, 6704422

416. Exchange of Hydroxy Proline (from[e] tourine) (EX_4hpro_tr_[u]), EC 1.14.14.1
   Trans 4 Hydroxy L proline C5H9NO3 [d] ⇌ Trans 4 Hydroxy L proline C5H9NO3 [compartment u]

417. Exchange of Alanylalanine (from[e] tourine) (EX_alaala_tr_[u]), EC 1.1.1.-
   D-Alanyl-D-alanine [d] ⇌ D-Alanyl-D-alanine [compartment u]

418. Exchange of Beta Glucans (from[e] tourine) (EX_bglc_tr_[u]), EC 3.1.4.38
   Beta-glucans [d] ⇌ Beta-glucans [compartment u]

419. Exchange of Carnosine (from[e] tourine) (EX_carn_tr_[u]), EC 2.5.1.21
   L-Carnosine [d] ⇌ L-Carnosine [compartment u]
   Evidence: PMID 10896663, 10449533, 1527001, 7864626, 8509416

420. Exchange of Deoxycholic Acid (from[e] tourine) (EX_dchac_tr_[u]), EC 4.2.1.107
   Deoxycholate [d] ⇌ Deoxycholate [compartment u]
   Evidence: PMID 10709654

421. Exchange of Beta Glucan-Glycocholate Complex (from[e] tourine) (EX_glgchlo_tr_[u]), EC 5.1.3.2
   Beta glucan-glycocholate complex [d] ⇌ Beta glucan-glycocholate complex [compartment u]
   Evidence: PMID 9647871

422. Exchange of Beta Glucan-Taurocholic Acid Complex (from[e] tourine) (EX_gltcho_tr_[u])
   Beta glucan-taurocholic acid complex [d] ⇌ Beta glucan-taurocholic acid complex [compartment u]

423. Exchange of Beta Glucan-Taurodeoxycholic Acid Complex (from[e] tourine) (EX_gltdechol_tr_[u])
   Beta glucan-taurodeoxycholic acid complex [d] ⇌ Beta glucan-taurodeoxycholic acid complex [compartment u]

424. Exchange of Glycylglycine (from[e] tourine) (EX_glygly_tr_[u])
   Glycylglycine C4H8N2O3 [d] ⇌ Glycylglycine C4H8N2O3 [compartment u]

425. Exchange of Glycylsarcosine (from[e] tourine) (EX_glysar_tr_[u])
   Glycylsarcosine [d] ⇌ Glycylsarcosine [compartment u]

426. Exchange of Guar Gums (from[e] tourine) (EX_gum_tr_[u])
   Gums [d] ⇌ Gums [compartment u]

427. Exchange of Guar Gum-Deoxyxholic Acid Complex (from[e] tourine) (EX_gumdchac_tr_[u])
   Guar gum-deoxyxholic acid complex [d] ⇌ Guar gum-deoxyxholic acid complex [compartment u]

428. Exchange of Guar Gum-Glycocholate Complex (from[e] tourine) (EX_gumgchol_tr_[u])
   Guar gum-glycocholate complex [d] ⇌ Guar gum-glycocholate complex [compartment u]

429. Exchange of Guar Gum-Taurocholic Acid Complex (from[e] tourine) (EX_gumtchol_tr_[u])
   Guar gum-taurocholic acid complex [d] ⇌ Guar gum-taurocholic acid complex [compartment u]

430. Exchange of Leucylglycine (from[e] tourine) (EX_leugly_tr_[u])
   Leucylglycine [d] ⇌ Leucylglycine [compartment u]

431. Exchange of Leucylleucine (from[e] tourine) (EX_leuleu_tr_[u])
   Leucylleucine [d] ⇌ Leucylleucine [compartment u]

432. Exchange of Pectins (from[e] tourine) (EX_pect_tr_[u])
   Pectins [d] ⇌ Pectins [compartment u]

433. Exchange of Pectin-Deoxycholic Acid Complex (from[e] tourine) (EX_pectindchac_tr_[u])
   Pectin-deoxycholic acid complex [d] ⇌ Pectin-deoxycholic acid complex [compartment u]

434. Exchange of Pectin-Glycocholate Complex (from[e] tourine) (EX_pectingchol_tr_[u])
   Pectin-glycocholate complex [d] ⇌ Pectin-glycocholate complex [compartment u]

435. Exchange of Pectin-Taurocholic Acid Complex (from[e] tourine) (EX_pectintchol_tr_[u])
   Pectin-taurocholic acid complex [d] ⇌ Pectin-taurocholic acid complex [compartment u]

436. Exchange of Psyllium (from[e] tourine) (EX_psyl_tr_[u])
   Psyllium [d] ⇌ Psyllium [compartment u]

437. Exchange of Psyllium-Glycocholic Acid Complex (from[e] tourine) (EX_psylchol_tr_[u])
   Psillium-glycocholic acid complex [d] ⇌ Psillium-glycocholic acid complex [compartment u]

438. Exchange of Psyllium-Taurocholic Acid Complex (from[e] tourine) (EX_psyltchol_tr_[u])
   Psyllium-taurocholic acid complex [d] ⇌ Psyllium-taurocholic acid complex [compartment u]

439. Exchange of Psyllium-Taurodeoxycholic Acid Complex (from[e] tourine) (EX_psyltdechol_tr_[u])
   Psyllium-taurodeoxycholic acid complex [d] ⇌ Psyllium-taurodeoxycholic acid complex [compartment u]

440. Exchange of Sulfocysteine (from[e] tourine) (EX_sfcys_tr_[u])
   S-Sulfo-L-cysteine [d] ⇌ S-Sulfo-L-cysteine [compartment u]

441. Exchange of Taurodeoxycholic Acid (from[e] tourine) (EX_tdechola_tr_[u])
   Taurodeoxycholate [d] ⇌ Taurodeoxycholate [compartment u]

442. Exchange of Cysteaminium (from[e] tourine) (EX_cysam_tr_[u])
   Cysteamine C2H8NS [d] ⇌ Cysteamine C2H8NS [compartment u]

443. Exchange of Dephospho Coenzyme A (from[e] tourine) (EX_dpcoa_tr_[u])
   Dephospho-CoA [d] ⇌ Dephospho-CoA [compartment u]

444. Exchange of FMN (from[e] tourine) (EX_fmn_tr_[u])
   FMN C17H19N4O9P [d] ⇌ FMN C17H19N4O9P [compartment u]

445. Exchange of Hypotaurine (from[e] tourine) (EX_hyptaur_tr_[u])
   Hypotaurine; 2-Aminoethanesulfinic acid [d] ⇌ Hypotaurine; 2-Aminoethanesulfinic acid [compartment u]

446. Exchange of Pantetheine 4-Phosphate (from[e] tourine) (EX_pan4p_tr_[u])
   Pantetheine 4'-phosphate [d] ⇌ Pantetheine 4'-phosphate [compartment u]

447. Exchange of Pantetheine (from[e] tourine) (EX_ptth_tr_[u])
   Pantetheine [d] ⇌ Pantetheine [compartment u]

448. Exchange of Ubiquinone (from[e] tourine) (EX_q10_tr_[u])
   Ubiquinone-10 [d] ⇌ Ubiquinone-10 [compartment u]

449. Exchange of Ubiquinol (from[e] tourine) (EX_q10h2_tr_[u])
   Ubiquinol-10 [d] ⇌ Ubiquinol-10 [compartment u]

450. Exchange of 3- (4-Hydroxyphenyl)Pyruvate (from[e] tourine) (EX_34hpp_tr_[u])
   3-(4-Hydroxyphenyl)pyruvate [d] ⇌ 3-(4-Hydroxyphenyl)pyruvate [compartment u]

451. Exchange of 3-Methyl-2-Oxobutanoate (from[e] tourine) (EX_3mob_tr_[u])
   3-Methyl-2-oxobutanoate [d] ⇌ 3-Methyl-2-oxobutanoate [compartment u]

452. Exchange of 3-Methyl-2-Oxopentanoate (from[e] tourine) (EX_3mop_tr_[u])
   (S)-3-Methyl-2-oxopentanoate [d] ⇌ (S)-3-Methyl-2-oxopentanoate [compartment u]

453. Exchange of 4-Methyl-2-Oxopentanoate (from[e] tourine) (EX_4mop_tr_[u])
   4-Methyl-2-oxopentanoate [d] ⇌ 4-Methyl-2-oxopentanoate [compartment u]

454. Exchange of 5-S-Methyl-5-Thioadenosine (from[e] tourine) (EX_5mta_tr_[u])
   5-Methylthioadenosine [d] ⇌ 5-Methylthioadenosine [compartment u]

455. Exchange of 5-Oxoprolinate (from[e] tourine) (EX_5oxpro_tr_[u])
   5-Oxoproline [d] ⇌ 5-Oxoproline [compartment u]

456. Exchange of S-Adenosyl-L-Homocysteine (from[e] tourine) (EX_ahcys_tr_[u])
   S-Adenosyl-L-homocysteine [d] ⇌ S-Adenosyl-L-homocysteine [compartment u]

457. Exchange of 5-Amino-1- (5-Phospho-D-Ribosyl)Imidazole-4-Carboxamide (from[e] tourine) (EX_aicar_tr_[u])
   5-Amino-1-(5-Phospho-D-ribosyl)imidazole-4-carboxamide [d] ⇌ 5-Amino-1-(5-Phospho-D-ribosyl)imidazole-4-carboxamide [compartment u]

458. Exchange of Anthranilate (from[e] tourine) (EX_anth_tr_[u])
   Anthranilate [d] ⇌ Anthranilate [compartment u]

459. Exchange of N-Carbamoyl-L-Aspartate (from[e] tourine) (EX_cbasp_tr_[u])
   N-Carbamoyl-L-aspartate [d] ⇌ N-Carbamoyl-L-aspartate [compartment u]

460. Exchange of L-Iduronate (from[e] tourine) (EX_idour_tr_[u])
   L-Iduronate [d] ⇌ L-Iduronate [compartment u]

461. Exchange of 2-Phospho-D-Glycerate (from[e] tourine) (EX_2pg_tr_[u])
   D-Glycerate 2-phosphate [d] ⇌ D-Glycerate 2-phosphate [compartment u]

462. Exchange of 5-Hydroxyindoleacetate (from[e] tourine) (EX_5hoxindoa_tr_[u])
   5-Hydroxyindoleacetate [d] ⇌ 5-Hydroxyindoleacetate [compartment u]

463. Exchange of N-Carbamoyl-Beta-Alaninate (from[e] tourine) (EX_cala_tr_[u])
   N-Carbamoyl-beta-alanine [d] ⇌ N-Carbamoyl-beta-alanine [compartment u]

464. Exchange of Choline Phosphate (from[e] tourine) (EX_cholp_tr_[u])
   Choline phosphate C5H13NO4P [d] ⇌ Choline phosphate C5H13NO4P [compartment u]

465. Exchange of Creatinine (from[e] tourine) (EX_crtn_tr_[u])
   Creatinine [d] ⇌ Creatinine [compartment u]

466. Exchange of L-Cystathionine (from[e] tourine) (EX_cyst_L_tr_[u])
   L-Cystathionine [d] ⇌ L-Cystathionine [compartment u]

467. Exchange of Deoxycytidylic Acid (from[e] tourine) (EX_dcmp_tr_[u])
   DCMP C9H12N3O7P [d] ⇌ DCMP C9H12N3O7P [compartment u]

468. Exchange of N,N-Dimethylglycine (from[e] tourine) (EX_dmgly_tr_[u])
   N,N-Dimethylglycine [d] ⇌ N,N-Dimethylglycine [compartment u]

469. Exchange of Ethanolamine Phosphate (from[e] tourine) (EX_ethamp_tr_[u])
   Ethanolamine phosphate C2H7NO4P [d] ⇌ Ethanolamine phosphate C2H7NO4P [compartment u]

470. Exchange of Glycerophosphocholine (from[e] tourine) (EX_g3pc_tr_[u])
   Sn-Glycero-3-phosphocholine [d] ⇌ Sn-Glycero-3-phosphocholine [compartment u]

471. Exchange of D-Glyceraldehyde (from[e] tourine) (EX_glyald_tr_[u])
   D-Glyceraldehyde [d] ⇌ D-Glyceraldehyde [compartment u]

472. Exchange of Guanidinoacetic Acid (from[e] tourine) (EX_gudac_tr_[u])
   Guanidinoacetate [d] ⇌ Guanidinoacetate [compartment u]

473. Exchange of L-Homocysteine (from[e] tourine) (EX_hcys_L_tr_[u])
   L-Homocysteine [d] ⇌ L-Homocysteine [compartment u]

474. Exchange of Isocitric Acid (from[e] tourine) (EX_icit_tr_[u])
   Isocitrate [d] ⇌ Isocitrate [compartment u]

475. Exchange of Kynurenic Acid (from[e] tourine) (EX_kynate_tr_[u])
   4-Hydroxy-2-quinolinecarboxylic acid [d] ⇌ 4-Hydroxy-2-quinolinecarboxylic acid [compartment u]

476. Exchange of L-2-Aminoadipate (from[e] tourine) (EX_L2aadp_tr_[u])
   L 2 Aminoadipate C6H10NO4 [d] ⇌ L 2 Aminoadipate C6H10NO4 [compartment u]

477. Exchange of L-Kynurenine (from[e] tourine) (EX_Lkynr_tr_[u])
   L Kynurenine C10H12N2O3 [d] ⇌ L Kynurenine C10H12N2O3 [compartment u]

478. Exchange of Phosphoenolpyruvate (from[e] tourine) (EX_pep_tr_[u])
   Phosphoenolpyruvate [d] ⇌ Phosphoenolpyruvate [compartment u]

479. Exchange of Quinolinic Acid (from[e] tourine) (EX_quln_tr_[u])
   Quinolinate [d] ⇌ Quinolinate [compartment u]

480. Exchange of Xanthylic Acid (from[e] tourine) (EX_xmp_tr_[u])
   Xanthosine 5'-phosphate [d] ⇌ Xanthosine 5'-phosphate [compartment u]

481. Exchange of Xanthosine (from[e] tourine) (EX_xtsn_tr_[u])
   Xanthosine [d] ⇌ Xanthosine [compartment u]

482. Exchange of 3-Phospho-D-Glycerate (from[e] tourine) (EX_3pg_tr_[u])
   3-Phospho-D-glycerate [d] ⇌ 3-Phospho-D-glycerate [compartment u]

483. Exchange (from[e] tourine) (EX_3hanthrn_tr_[u])
   3 Hydroxyanthranilate C7H7NO3 [d] ⇌ 3 Hydroxyanthranilate C7H7NO3 [compartment u]

484. Exchange (from[e] tourine) (EX_udpglcur_tr_[u])
   UDP-D-glucuronate [d] ⇌ UDP-D-glucuronate [compartment u]

485. Exchange (from[e] tourine) (EX_hLkynr_tr_[u])
   3 Hydroxy L kynurenine C10H12N2O4 [d] ⇌ 3 Hydroxy L kynurenine C10H12N2O4 [compartment u]

486. Exchange (from[e] tourine) (EX_nicrnt_tr_[u])
   Nicotinate D-ribonucleotide [d] ⇌ Nicotinate D-ribonucleotide [compartment u]

487. Exchange (from[e] tourine) (EX_orot5p_tr_[u])
   Orotidine 5'-phosphate [d] ⇌ Orotidine 5'-phosphate [compartment u]

488. Exchange of Glycerophosphoric Acid (from[e] tourine) (EX_glyc3p_tr_[u])
   Glycerol 3-phosphate [d] ⇌ Glycerol 3-phosphate [compartment u]

489. Exchange of L-Arginosuccinic Acid (from[e] tourine) (EX_argsuc_tr_[u])
   N(omega)-(L-Arginino)succinate [d] ⇌ N(omega)-(L-Arginino)succinate [compartment u]

490. Exchange of O-Acetylcarnitine (from[e] tourine) (EX_acrn_tr_[u])
   O Acetylcarnitine C9H17NO4 [d] ⇌ O Acetylcarnitine C9H17NO4 [compartment u]

491. Exchange of O-Propanoylcarnitine (from[e] tourine) (EX_pcrn_tr_[u])
   Propionyl-carnitine [d] ⇌ Propionyl-carnitine [compartment u]

492. Exchange of 6Z,9Z-Octadecadienoylcarnitine (from[e] tourine) (EX_lneldccrn_tr_[u])
   Linoelaidyl carnitine [d] ⇌ Linoelaidyl carnitine [compartment u]

493. Exchange of L-Oleoylcarnitine (from[e] tourine) (EX_odecrn_tr_[u])
   Octadecenoyl carnitine [d] ⇌ Octadecenoyl carnitine [compartment u]

494. Exchange of O-Octadecanoyl-R-Carnitine (from[e] tourine) (EX_stcrn_tr_[u])
   Stearoylcarnitine [d] ⇌ Stearoylcarnitine [compartment u]

495. Exchange of L-Palmitoylcarnitine (from[e] tourine) (EX_pmtcrn_tr_[u])
   L-Palmitoylcarnitine [d] ⇌ L-Palmitoylcarnitine [compartment u]

496. Exchange of Palmitoleoyl-Carnitine (from[e] tourine) (EX_hdcecrn_tr_[u])
   Hexadecenoyl carnitine [d] ⇌ Hexadecenoyl carnitine [compartment u]

497. Exchange of 3-Methyl-Thio-Propionate (from[e] tourine) (EX_3mtp_tr_[u])
   3 Methylthiopropionate C4H7O2S [d] ⇌ 3 Methylthiopropionate C4H7O2S [compartment u]

498. Exchange of 8, 9-EET (from[e] tourine) (EX_C14769_tr_[u])
   8,9-EET [d] ⇌ 8,9-EET [compartment u]

499. Exchange of 12-Hydroperoxyeicosa-5, 8, 10, 14-Tetraenoate (from[e] tourine) (EX_12HPET_tr_[u])
   12-Hydroperoxyeicosa-5,8,10,14-tetraenoate [d] ⇌ 12-Hydroperoxyeicosa-5,8,10,14-tetraenoate [compartment u]

500. Exchange of 15(S)-HPETE (from[e] tourine) (EX_15HPET_tr_[u])
   15-Hydroperoxyeicosatetraenoic acid [d] ⇌ 15-Hydroperoxyeicosatetraenoic acid [compartment u]

501. Exchange of 15-Keto-Prostaglandin F2A (from[e] tourine) (EX_15kprostgf2_tr_[u])
   15-Keto-Prostaglandin F2A [d] ⇌ 15-Keto-Prostaglandin F2A [compartment u]

502. Exchange of 21-Hydroxypregnenolone (from[e] tourine) (EX_21hprgnlone_tr_[u])
   21-Hydroxypregnenolone [d] ⇌ 21-Hydroxypregnenolone [compartment u]

503. Exchange of 2-Oxoadipate (from[e] tourine) (EX_2oxoadp_tr_[u])
   2 Oxoadipate C6H6O5 [d] ⇌ 2 Oxoadipate C6H6O5 [compartment u]

504. Exchange of 3- (4-Hydroxyphenyl)Lactate (from[e] tourine) (EX_34hpl_tr_[u])
   3 4 Hydroxyphenyl lactate C9H9O4 [d] ⇌ 3 4 Hydroxyphenyl lactate C9H9O4 [compartment u]

505. Exchange of 3-Hydroxy-2-Methylpropanoate (from[e] tourine) (EX_3hmp_tr_[u])
   3-Hydroxy-2-methylpropanoate [d] ⇌ 3-Hydroxy-2-methylpropanoate [compartment u]

506. Exchange of 3-Hydroxypropionate (from[e] tourine) (EX_3hpp_tr_[u])
   3-Hydroxypropanoate [d] ⇌ 3-Hydroxypropanoate [compartment u]

507. Exchange of 3- (3-Hydroxy-Phenyl)Propionate Hydroxy Derivative Glucuronide (from[e] tourine) (EX_3hpppnohgluc_tr_[u])
   3-(3-Hydroxy-Phenyl)Propionate Hydroxy Derivative Glucuronide [d] ⇌ 3-(3-Hydroxy-Phenyl)Propionate Hydroxy Derivative Glucuronide [compartment u]

508. Exchange of Methyl-Histidine (from[e] tourine) (EX_3mhis_tr_[u])
   3-Methylhistidine [d] ⇌ 3-Methylhistidine [compartment u]

509. Exchange of 3-Ureidoisobutyrate (from[e] tourine) (EX_3uib_tr_[u])
   3-Ureidoisobutyrate [d] ⇌ 3-Ureidoisobutyrate [compartment u]

510. Exchange of 4-Acetamidobutanoate (from[e] tourine) (EX_4aabutn_tr_[u])
   4 Acetamidobutanoate C6H10NO3 [d] ⇌ 4 Acetamidobutanoate C6H10NO3 [compartment u]

511. Exchange of 4- (Trimethylammonio)Butanoate (from[e] tourine) (EX_4tmeabutn_tr_[u])
   4-Trimethylammoniobutanoate [d] ⇌ 4-Trimethylammoniobutanoate [compartment u]

512. Exchange of 5, 6-Dihydrothymine (from[e] tourine) (EX_56dthm_tr_[u])
   5,6-Dihydrothymine [d] ⇌ 5,6-Dihydrothymine [compartment u]

513. Exchange of 5, 6-Dihydrouracil (from[e] tourine) (EX_56dura_tr_[u])
   5,6-dihydrouracil [d] ⇌ 5,6-dihydrouracil [compartment u]

514. Exchange of 5(S)-HPETE (from[e] tourine) (EX_5HPET_tr_[u])
   5HPET [d] ⇌ 5HPET [compartment u]

515. Exchange of Cholesta-5, 7-Dien-3Beta-Ol (from[e] tourine) (EX_7dhchsterol_tr_[u])
   Cholesta-5,7-dien-3beta-ol [d] ⇌ Cholesta-5,7-dien-3beta-ol [compartment u]

516. Exchange of Acetyl-Glycine (from[e] tourine) (EX_acgly_tr_[u])
   Acetyl-Glycine [d] ⇌ Acetyl-Glycine [compartment u]

517. Exchange of Acetyl-Lysine (from[e] tourine) (EX_aclys_tr_[u])
   Acetyl-L-Lysine [d] ⇌ Acetyl-L-Lysine [compartment u]

518. Exchange of N (2)-Acetyl-L-Ornithine (from[e] tourine) (EX_acorn_tr_[u])
   N2-Acetyl-L-ornithine [d] ⇌ N2-Acetyl-L-ornithine [compartment u]

519. Exchange of Acetyl-Threonine (from[e] tourine) (EX_acthr_L_tr_[u])
   Acetyl-Threonine [d] ⇌ Acetyl-Threonine [compartment u]

520. Exchange of Adipic Acid (from[e] tourine) (EX_adpac_tr_[u])
   Adipic acid; hexane-1,6-dioic acid [d] ⇌ Adipic acid; hexane-1,6-dioic acid [compartment u]

521. Exchange of 2-Hydroxyadipic Acid (from[e] tourine) (EX_adpoh_tr_[u])
   2-Hydroxyadipic Acid [d] ⇌ 2-Hydroxyadipic Acid [compartment u]

522. Exchange of S-Adenosyl-L-Methionine (from[e] tourine) (EX_amet_tr_[u])
   S-Adenosyl-L-methionine [d] ⇌ S-Adenosyl-L-methionine [compartment u]

523. Exchange of 19-Hydroxyandrost-4-Ene-3, 17-Dione (from[e] tourine) (EX_and19one_tr_[u])
   19-Hydroxyandrost-4-Ene-3,17-Dione [d] ⇌ 19-Hydroxyandrost-4-Ene-3,17-Dione [compartment u]

524. Exchange of O-Arachidonoyl Ethanolamine (from[e] tourine) (EX_aracheth_tr_[u])
   O-Arachidonoyl Ethanolamine [d] ⇌ O-Arachidonoyl Ethanolamine [compartment u]

525. Exchange of Biliverdin (from[e] tourine) (EX_biliverd_tr_[u])
   Biliverdin cytosol [d] ⇌ Biliverdin cytosol [compartment u]

526. (S)-2-Aminobutanoate (from[e] tourine) (EX_C02356_tr_[u])
   (S)-2-Aminobutanoate [d] ⇌ (S)-2-Aminobutanoate [compartment u]

527. Exchange of N-Acetylmethionine (from[e] tourine) (EX_C02712_tr_[u])
   N-Acetylmethionine [d] ⇌ N-Acetylmethionine [compartment u]

528. Exchange of 13(S)-HPODE (from[e] tourine) (EX_C04717_tr_[u])
   13(S)-HPODE(1-) [d] ⇌ 13(S)-HPODE(1-) [compartment u]

529. Exchange of 5(S)-HETE (from[e] tourine) (EX_C04805_tr_[u])
   5(S)-HETE [d] ⇌ 5(S)-HETE [compartment u]

530. Exchange of Prostaglandin J2 (from[e] tourine) (EX_C05957_tr_[u])
   Prostaglandin J2 [d] ⇌ Prostaglandin J2 [compartment u]

531. Exchange of Lipoxin A4 (from[e] tourine) (EX_C06314_tr_[u])
   Lipoxin A4(1-) [d] ⇌ Lipoxin A4(1-) [compartment u]

532. Exchange of Lipoxin B4 (from[e] tourine) (EX_C06315_tr_[u])
   Lipoxin B4(1-) [d] ⇌ Lipoxin B4(1-) [compartment u]

533. Exchange of Anandamide (from[e] tourine) (EX_C11695_tr_[u])
   Anandamide [d] ⇌ Anandamide [compartment u]

534. Exchange of 5, 6-EET (from[e] tourine) (EX_C14768_tr_[u])
   5,6-EET [d] ⇌ 5,6-EET [compartment u]

535. Exchange of 11, 12-EET (from[e] tourine) (EX_C14770_tr_[u])
   11,12-EET [d] ⇌ 11,12-EET [compartment u]

536. Exchange of 14, 15-EET (from[e] tourine) (EX_C14771_tr_[u])
   14,15-EET [d] ⇌ 14,15-EET [compartment u]

537. Exchange of 9 (10)-Epome (from[e] tourine) (EX_C14825_tr_[u])
   9(10)-EpOME [d] ⇌ 9(10)-EpOME [compartment u]

538. Exchange of 12 (13)-Epome (from[e] tourine) (EX_C14826_tr_[u])
   12(13)-EpOME [d] ⇌ 12(13)-EpOME [compartment u]

539. 6-Oxo-Prostaglandin F1Alpha (from[e] tourine) (EX_CE0955_tr_[u])
   6-oxo-prostaglandin F1alpha [d] ⇌ 6-oxo-prostaglandin F1alpha [compartment u]

540. Exchange of N-Acetyl-L-Asparagine (from[e] tourine) (EX_CE1557_tr_[u])
   N-acetyl-L-asparagine [d] ⇌ N-acetyl-L-asparagine [compartment u]

541. Exchange of Beta-Hydroxy-Beta-Methylbutyrate (from[e] tourine) (EX_CE2028_tr_[u])
   Beta-hydroxy-beta-methylbutyrate [d] ⇌ Beta-hydroxy-beta-methylbutyrate [compartment u]

542. Exchange of 3-O-Methyldopa (from[e] tourine) (EX_CE2176_tr_[u])
   3-O-methyldopa [d] ⇌ 3-O-methyldopa [compartment u]

543. Exchange of Cis, Cis-11, 14-Eicosadienoyl Coenzyme A (from[e] tourine) (EX_CE4843_tr_[u])
   Cis,Cis-11,14-Eicosadienoic Acid [d] ⇌ Cis,Cis-11,14-Eicosadienoic Acid [compartment u]

544. Exchange of 15-Deoxy-Pgd2 (from[e] tourine) (EX_CE5304_tr_[u])
   15-deoxy-PGD2 [d] ⇌ 15-deoxy-PGD2 [compartment u]

545. Exchange of Androsterone Sulfate (from[e] tourine) (EX_CE6031_tr_[u])
   Androsterone Sulfate [d] ⇌ Androsterone Sulfate [compartment u]

546. Exchange of 15(S)-HEPE (from[e] tourine) (EX_CE7082_tr_[u])
   15(S)-HEPE [d] ⇌ 15(S)-HEPE [compartment u]

547. Exchange of Leukotriene B5 (from[e] tourine) (EX_CE7083_tr_[u])
   Leukotriene B5 [d] ⇌ Leukotriene B5 [compartment u]

548. Exchange of 14, 15-DIHETE (from[e] tourine) (EX_CE7172_tr_[u])
   14,15-DiHETE [d] ⇌ 14,15-DiHETE [compartment u]

549. Exchange of Cortisone (from[e] tourine) (EX_cortsn_tr_[u])
   Cortsn r [d] ⇌ Cortsn r [compartment u]

550. Exchange of C12:0-Ethanolamide, Didecanoyl Ethanolamide (from[e] tourine) (EX_didecaeth_tr_[u])
   C12:0-Ethanolamide, Didecanoyl Ethanolamide [d] ⇌ C12:0-Ethanolamide, Didecanoyl Ethanolamide [compartment u]

551. Exchange of Dihomo-Gamma-Linolenoyl Ethanolamide (from[e] tourine) (EX_diholineth_tr_[u])
   Dihomo-Gamma-Linolenoyl Ethanolamide [d] ⇌ Dihomo-Gamma-Linolenoyl Ethanolamide [compartment u]

552. Exchange of Docosahexaenoyl Ethanolamide (from[e] tourine) (EX_docohxeth_tr_[u])
   Docosahexaenoyl Ethanolamide [d] ⇌ Docosahexaenoyl Ethanolamide [compartment u]

553. Exchange of Docosatetraenoyl Ethanolamide (22:4, Delta 7, 10, 13, 16) (from[e] tourine) (EX_docteteth_tr_[u])
   Docosatetraenoyl Ethanolamide (22:4, Delta 7, 10, 13, 16) [d] ⇌ Docosatetraenoyl Ethanolamide (22:4, Delta 7, 10, 13, 16) [compartment u]

554. Exchange of Dodecanedioic Acid (from[e] tourine) (EX_dodecanac_tr_[u])
   Dodecanedioic Acid [d] ⇌ Dodecanedioic Acid [compartment u]

555. Exchange of Elaidic Carnitine (from[e] tourine) (EX_elaidcrn_tr_[u])
   Elaidic carnitine [d] ⇌ Elaidic carnitine [compartment u]

556. Exchange of N-Formimidoyl-L-Glutamate (from[e] tourine) (EX_forglu_tr_[u])
   N-Formimidoyl-L-glutamate [d] ⇌ N-Formimidoyl-L-glutamate [compartment u]

557. Exchange of Methylmalonate (from[e] tourine) (EX_HC00900_tr_[u])
   Methylmalonate [d] ⇌ Methylmalonate [compartment u]

558. Exchange of Heptadecanoyl Thanolamide (C17:0) (from[e] tourine) (EX_hepdeceth_tr_[u])
   Heptadecanoyl Thanolamide (C17:0) [d] ⇌ Heptadecanoyl Thanolamide (C17:0) [compartment u]

559. Exchange of Hexadecenoyl Ethanolamide, C16:1-Ethanolamide (Delta 9) (from[e] tourine) (EX_hexdeceeth_tr_[u])
   Hexadecenoyl Ethanolamide, C16:1-Ethanolamide (Delta 9) [d] ⇌ Hexadecenoyl Ethanolamide, C16:1-Ethanolamide (Delta 9) [compartment u]

560. Exchange of Hexadecanediocacid (from[e] tourine) (EX_hexdiac_tr_[u])
   Hexadecanediocacid [d] ⇌ Hexadecanediocacid [compartment u]

561. Exchange of Homogentisate (from[e] tourine) (EX_hgentis_tr_[u])
   Homogentisate C8H7O4 [d] ⇌ Homogentisate C8H7O4 [compartment u]

562. Exchange of Homocarnosine (from[e] tourine) (EX_hmcarn_tr_[u])
   Homocarnosine [d] ⇌ Homocarnosine [compartment u]

563. Exchange of Homocitrulline (from[e] tourine) (EX_hmcr_tr_[u])
   Homocitrulline [d] ⇌ Homocitrulline [compartment u]

564. Exchange of Hexanoate (from[e] tourine) (EX_hxcoa_tr_[u])
   Hexanoyl-CoA (n-C6:0CoA) [d] ⇌ Hexanoyl-CoA (n-C6:0CoA) [compartment u]

565. Exchange of W-Carboxy Leukotriene B4 (from[e] tourine) (EX_leuktrB4wcooh_tr_[u])
   W-carboxy leukotriene B4 [d] ⇌ W-carboxy leukotriene B4 [compartment u]

566. Exchnage for W-Hydroxyl Leukotriene B4 (from[e] tourine) (EX_leuktrB4woh_tr_[u])
   W-hydroxyl leukotriene B4 [d] ⇌ W-hydroxyl leukotriene B4 [compartment u]

567. Exchange of Linoleoyl Ethanolamide (from[e] tourine) (EX_lineth_tr_[u])
   Linoleoyl Ethanolamide [d] ⇌ Linoleoyl Ethanolamide [compartment u]

568. Exchange of Linoleyl Carnitine (from[e] tourine) (EX_lnlccrn_tr_[u])
   Linoleyl carnitine [d] ⇌ Linoleyl carnitine [compartment u]

569. Exchange of L-Pipecolic Acid (from[e] tourine) (EX_Lpipecol_tr_[u])
   L-pipecolic acid; piperidine-2-carboxylic acid [d] ⇌ L-pipecolic acid; piperidine-2-carboxylic acid [compartment u]

570. Exchange of Lathosterol (from[e] tourine) (EX_lthstrl_tr_[u])
   5alpha-Cholest-7-en-3beta-ol [d] ⇌ 5alpha-Cholest-7-en-3beta-ol [compartment u]

571. Exchange of 1-Arachidonoyl Glycerol (from[e] tourine) (EX_magarachi_hs_tr_[u])
   1-Arachidonoyl Glycerol [d] ⇌ 1-Arachidonoyl Glycerol [compartment u]

572. Exchange of 1-Linoleoylglycerol (from[e] tourine) (EX_maglinl_hs_tr_[u])
   1-Linoleoylglycerol [d] ⇌ 1-Linoleoylglycerol [compartment u]

573. Exchange of 1-Oleoylglycerol (from[e] tourine) (EX_magole_hs_tr_[u])
   1-Oleoylglycerol [d] ⇌ 1-Oleoylglycerol [compartment u]

574. Exchange of 1-Palmitoylglycerol (from[e] tourine) (EX_magpalm_hs_tr_[u])
   1-Palmitoylglycerol [d] ⇌ 1-Palmitoylglycerol [compartment u]

575. Exchange of 1-Stearoylglycerol (from[e] tourine) (EX_magste_hs_tr_[u])
   1-Stearoylglycerol [d] ⇌ 1-Stearoylglycerol [compartment u]

576. Exchange of (R)-Mevalonate (from[e] tourine) (EX_mev_R_tr_[u])
   mev_R [d] ⇌ mev_R [compartment u]

577. Exchange of Myo-Inositol 1-Phosphate (from[e] tourine) (EX_mi1p_D_tr_[u])
   1D-myo-Inositol 1-phosphate [d] ⇌ 1D-myo-Inositol 1-phosphate [compartment u]

578. Exchange of N-Acetyl-L-Aspartate (from[e] tourine) (EX_Nacasp_tr_[u])
   N-Acetyl-L-aspartate [d] ⇌ N-Acetyl-L-aspartate [compartment u]

579. Exchange of N- (Omega)-Hydroxyarginine (from[e] tourine) (EX_nwharg_tr_[u])
   N-(omega)-Hydroxyarginine [d] ⇌ N-(omega)-Hydroxyarginine [compartment u]

580. Exchange of Oleoyl Ethanolamide (from[e] tourine) (EX_oleth_tr_[u])
   Oleoyl Ethanolamide [d] ⇌ Oleoyl Ethanolamide [compartment u]

581. Exchange of 1-Arachidonoylglycerophosphoinositol (from[e] tourine) (EX_pailar_hs_tr_[u])
   1-Arachidonoylglycerophosphoinositol [d] ⇌ 1-Arachidonoylglycerophosphoinositol [compartment u]

582. Exchange of 1-Palmitoylglycerophosphoinositol (from[e] tourine) (EX_pailpalm_hs_tr_[u])
   1-Palmitoylglycerophosphoinositol [d] ⇌ 1-Palmitoylglycerophosphoinositol [compartment u]

583. Exchange of 1-Stearoylglycerophosphoinositol (from[e] tourine) (EX_pailste_hs_tr_[u])
   1-Stearoylglycerophosphoinositol [d] ⇌ 1-Stearoylglycerophosphoinositol [compartment u]

584. Exchange of 2-Linoleoylglycerophosphocholine (from[e] tourine) (EX_pchol2linl_hs_tr_[u])
   2-Linoleoylglycerophosphocholine [d] ⇌ 2-Linoleoylglycerophosphocholine [compartment u]

585. Exchange of 2-Oleoylglycerophosphocholine (from[e] tourine) (EX_pchol2ole_hs_tr_[u])
   2-Oleoylglycerophosphocholine [d] ⇌ 2-Oleoylglycerophosphocholine [compartment u]

586. Exchange of 2-Palmitoylglycerophosphocholine (from[e] tourine) (EX_pchol2palm_hs_tr_[u])
   2-Palmitoylglycerophosphocholine [d] ⇌ 2-Palmitoylglycerophosphocholine [compartment u]

587. Exchange of 2-Stearoylglycerophosphocholine (from[e] tourine) (EX_pchol2ste_hs_tr_[u])
   2-Stearoylglycerophosphocholine [d] ⇌ 2-Stearoylglycerophosphocholine [compartment u]

588. Exchange of 1-Arachidonoyl-Glycero-3-Phosphocholine (from[e] tourine) (EX_pcholar_hs_tr_[u])
   1-Arachidonoyl-Glycero-3-Phosphocholine [d] ⇌ 1-Arachidonoyl-Glycero-3-Phosphocholine [compartment u]

589. Exchange of 1-Docosahexaenoylglycerophosphocholine (from[e] tourine) (EX_pcholdoc_hs_tr_[u])
   1-Docosahexaenoylglycerophosphocholine [d] ⇌ 1-Docosahexaenoylglycerophosphocholine [compartment u]

590. Exchange of 1-Eicosadienoylglycerophosphocholine (Delta 11, 14) (from[e] tourine) (EX_pcholeic_hs_tr_[u])
   1-Eicosadienoylglycerophosphocholine (Delta 11,14) [d] ⇌ 1-Eicosadienoylglycerophosphocholine (Delta 11,14) [compartment u]

591. Exchange of 1-Eicosatrienoylglycerophosphocholine (Delta 11, 14, 17) (from[e] tourine) (EX_pcholet_hs_tr_[u])
   1-Eicosatrienoylglycerophosphocholine (Delta 11, 14, 17) [d] ⇌ 1-Eicosatrienoylglycerophosphocholine (Delta 11, 14, 17) [compartment u]

592. Exchange of 1-Heptadecanoylglycerophosphocholine (from[e] tourine) (EX_pcholhep_hs_tr_[u])
   1-Heptadecanoylglycerophosphocholine [d] ⇌ 1-Heptadecanoylglycerophosphocholine [compartment u]

593. Exchange of 1-Linoleoylglycerophosphocholine (Delta 9, 12) (from[e] tourine) (EX_pchollinl_hs_tr_[u])
   1-Linoleoylglycerophosphocholine (Delta 9,12) [d] ⇌ 1-Linoleoylglycerophosphocholine (Delta 9,12) [compartment u]

594. Exchange of 1-Myristoylglycerophosphocholine (from[e] tourine) (EX_pcholmyr_hs_tr_[u])
   1-Myristoylglycerophosphocholine [d] ⇌ 1-Myristoylglycerophosphocholine [compartment u]

595. Exchange of 1-Pentadecanoylglycerophosphocholine, Sn1-Lpc (15:0) (from[e] tourine) (EX_pcholn15_hs_tr_[u])
   1-Pentadecanoylglycerophosphocholine, Sn1-Lpc (15:0) [d] ⇌ 1-Pentadecanoylglycerophosphocholine, Sn1-Lpc (15:0) [compartment u]

596. Exchange of 1-Octadeca-Trienoylglycerophosphocholine, Sn1-Lpc (18:3, Delta 9, 12, 15) (from[e] tourine) (EX_pcholn183_hs_tr_[u])
   1-Octadeca-Trienoylglycerophosphocholine, Sn1-Lpc (18:3, Delta 9, 12, 15) [d] ⇌ 1-Octadeca-Trienoylglycerophosphocholine, Sn1-Lpc (18:3, Delta 9, 12, 15) [compartment u]

597. Exchange of 1-Octadeca-Trienoylglycerophosphocholine, Sn1-Lpc (18:3, Delta 6, 9, 12) (from[e] tourine) (EX_pcholn1836_hs_tr_[u])
   1-Octadeca-Trienoylglycerophosphocholine, Sn1-Lpc (18:3, Delta 6, 9, 12) [d] ⇌ 1-Octadeca-Trienoylglycerophosphocholine, Sn1-Lpc (18:3, Delta 6, 9, 12) [compartment u]

598. Exchange of 1-NoNADecanoylglycerophosphocholine, Sn1-Lpc (19:0) (from[e] tourine) (EX_pcholn19_hs_tr_[u])
   1-Nonadecanoylglycerophosphocholine, Sn1-Lpc (19:0) [d] ⇌ 1-Nonadecanoylglycerophosphocholine, Sn1-Lpc (19:0) [compartment u]

599. Exchange of 1-Eicosenoylglycerophosphocholine (Delta 11) , Sn1-Lpc (20:1) (from[e] tourine) (EX_pcholn201_hs_tr_[u])
   1-Eicosenoylglycerophosphocholine (Delta 11) ,Sn1-Lpc (20:1) [d] ⇌ 1-Eicosenoylglycerophosphocholine (Delta 11) ,Sn1-Lpc (20:1) [compartment u]